Glycine, serine and threonine metabolism in Neisseria bacilliformis
Subsystem of 267212.13 (emmamglass/ProbioticsAndWomensHealth), a genome-scale metabolic model of Neisseria bacilliformis. It holds 19 reactions and 23 genes.
The model file names no subsystems; reactions are grouped by the subsystem or pathway that their identifiers have in BiGG, VMH, KEGG or MetaCyc, so a group may be only a fragment of its pathway.
Identifiers like nek:CGZ77_04800 are KEGG genes, often of other species, which seem to stand in for this genome's matching genes.

- phosphoserine + H2O => L-Serine + Phosphate in the cytosol. L-O-Phosphoserine phosphohydrolase (EC 3.1.3.3), encoded by nek:CGZ77_04800 or apo:Arcpr_1465.
- L-Serine + CDP-diacylglycerol <=> CMP + H+ + ps_BS in the cytosol. Cdp-Diacylglycerol:L-Serine 3-Phosphatidyltransferase (EC 2.7.8.8), encoded by nek:CGZ77_11610.
- L-Serine => NH3 + Pyruvate in the cytosol. L-Serine Ammonia-Lyase (EC 4.2.1.13, 4.3.1.17, 4.3.1.19), encoded by nel:NELON_07955.
- L-Serine + Indoleglycerol phosphate <=> H2O + L-Tryptophan + Glyceraldehyde3-phosphate in the cytosol. Tryptophan Synthase (EC 4.2.1.20), encoded by nek:CGZ77_03515 or nek:CGZ77_08310.
- L-Serine + Tetrahydrofolate <=> H2O + Glycine + 5-10-Methylenetetrahydrofolate in the cytosol. 5,10-Methylenetetrahydrofolate:glycine hydroxymethyltransferase (EC 2.1.2.1), encoded by koa:H3L93_07205 or rgl:CS053_14505.
- S-Aminomethyldihydrolipoylprotein + Tetrahydrofolate <=> NH3 + 5-10-Methylenetetrahydrofolate + Dihydrolipolprotein in the cytosol. S-Aminomethyldihydrolipoylprotein:(6S)-Tetrahydrofolate Aminomethyltransferase (Ammonia-Forming) (EC 2.1.2.10), encoded by age:AA314_08926.
- Dihydrolipolprotein + NAD <=> Lipoylprotein + NADH + H+ in the cytosol. dihydrolipoylprotein:NAD+ oxidoreductase (EC 1.8.1.4), encoded by nek:CGZ77_10060 or nel:NELON_09510 or nek:CGZ77_11690.
- 2-Oxoglutarate + phosphoserine <=> 3-Phosphonooxypyruvate + L-Glutamate in the cytosol. 3Php Transaminase (EC 2.6.1.52), encoded by nel:NELON_02710.
- NAD + 3-Phosphoglycerate <=> NADH + H+ + 3-Phosphonooxypyruvate in the cytosol. Phosphoglycerate Dehydrogenase (EC 1.1.1.95), encoded by daq:DAQ1742_03345.
- Ectoine + H2O <=> (2S)-2-acetamido-4-aminobutanoate in the cytosol. R09800 (EC 3.5.4.44), encoded by mesw:A9K65_031015.
- H2O + (2S)-2-acetamido-4-aminobutanoate <=> L-2,4-Diaminobutyrate + Acetate in the cytosol. N2-acetyl-L-2,4-diaminobutanoate amidohydrolase (EC 3.5.1.-, 3.5.1.125), encoded by daa:AKL17_0185.
- NAD + Glycerate <=> Hydroxypyruvate + NADH + H+ in the cytosol. D-Glycerate Dehydrogenase (EC 1.1.1.26, 1.1.1.29, 1.1.1.81), encoded by nek:CGZ77_05865.
- ATP + L-Homoserine => ADP + H+ + O-Phospho-L-homoserine in the cytosol. ATP:L-homoserine O-phosphotransferase (EC 2.7.1.39), encoded by nek:CGZ77_03315.
- O-Phospho-L-homoserine + H2O => Phosphate + L-Threonine in the cytosol. O-Phospho-L-homoserine phospho-lyase (adding water) (EC 4.2.3.1, 4.2.99.2), encoded by nel:NELON_08190.
- L-Threonine => NH3 + 2-Oxobutyrate in the cytosol. L-serine dehydratase (EC 4.3.1.19), encoded by nel:NELON_07955.
- ATP + L-Aspartate <=> ADP + 4-Phospho-L-aspartate in the cytosol. Aspartate Kinase (EC 2.7.2.4), encoded by nek:CGZ77_00360.
- 4-Phospho-L-aspartate + NADPH + H+ <=> L-Aspartate4-semialdehyde + NADP + Phosphate in the cytosol. Aspartate-Semialdehyde Dehydrogenase (EC 1.2.1.11), encoded by kci:CKCE_0405 or nmj:NM96_09410.
- NAD + L-Homoserine <=> NADH + H+ + L-Aspartate4-semialdehyde in the cytosol. Homoserine Dehydrogenase (EC 1.1.1.3), encoded by nek:CGZ77_03645.
- NADP + L-Homoserine <=> NADPH + H+ + L-Aspartate4-semialdehyde in the cytosol. Homoserine Dehydrogenase (EC 1.1.1.3), encoded by nek:CGZ77_03645.